Tetrahydrobiopterin metabolism in Escherichia coli P0304777 11
Subsystem of AGORA2 Escherichia coli P0304777 11, a genome-scale metabolic model of Escherichia coli P0304777 11, version 2.01. It holds 3 reactions and 2 genes.

- 6,7-dihydrobiopterin + H+ + NADH → NAD+ + 5,6,7,8-tetrahydrobiopterin in the cytosol. 6, 7-Dihydropteridine Reductase (EC 1.5.1.34), encoded by ECP030477711_RS04650.
- GTP + H2O → 7,8-dihydroneopterin 3-triphosphate(4-) + Formate + H+ in the cytosol. GTP Cyclohydrolase I (EC 3.5.4.16), encoded by 1116172.3.2637_1.peg.
- 6,7-dihydrobiopterin + H+ + NADPH → NADP+ + 5,6,7,8-tetrahydrobiopterin in the cytosol. NADPH:6, 7-Dihydropteridine Oxidoreductase Ec:1.5.1.34, encoded by ECP030477711_RS04650.

Genes: ECP030477711_RS04650, 1116172.3.2637_1.peg